Pathway: Sulfur relay system - Mesorhizobium sp. Pch-S
KEGG pathway mesp04122
Organism: Mesorhizobium sp. Pch-S (Prokaryotes > Bacteria > Alphaproteobacteria > Mesorhizobium)
The steps and any description are KEGG's general ones. This genome's genes are matched to them by orthology.
Class: Genetic Information Processing > Folding, sorting and degradation

Ubiquitin and ubiquitin-like proteins (Ubls) are signalling messengers that control many cellular functions, such as cell proliferation, apoptosis, and DNA repair. It is suggested that Ub-protein modification evolved from prokaryotic sulfurtransfer systems. Molybdenum cofactor (Moco) and thiamin are sulfur-containing cofactors whose biosynthesis includes a key sulfur transfer step that uses unique sulfur carrier proteins, MoaD and ThiS. Ubiquitin, MoaD, and ThiS are all structurally related proteins whose C-termini are activated through adenylation by homologous E1-like enzymes. s2T biosynthesis may share similar chemistry with Moco and thiamin synthesis. In Saccharomyces cerevisiae, Urm1 and Uba4 function as part of a ubl protein conjugation system, though they have sequence homology to bacterial sulfur-transfer enzymes and the ability to function in sulfur transfer.

Interactions and regulation (reference wiring, genes placed by orthology)
- C1M53_31230 [iscS] activates C1M53_25875 [TST].
- C1M53_31230 [iscS] activates C1M53_14060 [tusA].
- moaD/C1M53_07065 [moaD] binds C1M53_01900 [moeB].
- moaD/C1M53_07065 [moaD] activates C1M53_26130 [MOCS2B].
- C1M53_31230 [iscS] activates C1M53_01900 [moeB].

Genes
- C1M53_31230: cysteine desulfurase [K04487; EC 2.8.1.7]
- C1M53_25875: 3-mercaptopyruvate sulfurtransferase [K01011; EC 2.8.1.1, 2.8.1.2]
- C1M53_14060: response regulator SirA [K04085; EC 2.8.1.-]
- C1M53_19510: tRNA 2-thiouridine(34) synthase MnmA [K00566; EC 2.8.1.13]
- C1M53_26130: molybdopterin synthase catalytic subunit [K03635; EC 2.8.1.12]
- C1M53_28755: GTP 3',8-cyclase MoaA [K03639; EC 4.1.99.22]
- C1M53_07065: molybdopterin synthase sulfur carrier subunit [K03636]
- moaD (C1M53_26125): molybdopterin converting factor subunit 1 [K03636]
- C1M53_01900: thiamine biosynthesis protein ThiF [K21029; EC 2.7.7.80]
- moaC (C1M53_27090): cyclic pyranopterin monophosphate synthase MoaC [K03637; EC 4.6.1.17]
- moaB (C1M53_01775): molybdenum cofactor biosynthesis protein B [K03638; EC 2.7.7.75]
- thiS (C1M53_04920): thiamine biosynthesis protein ThiS [K03154]
